Fatty acid desaturation (even-chain) in Homo sapiens
Subsystem of ecModel_batch (SysBioChalmers/EnzymeConstrained_humanModels), a genome-scale metabolic model of Homo sapiens. It holds 38 reactions and 6 genes.

- H+ + myristoyl-CoA + NADPH + O2 → pmet_HMR_2281 in the cytosol. (arm), encoded by SCD or SCD5.
- pmet_HMR_2281 [cytosol] + 0.00079365 prot_O00767 [extracellular] → (9E)-tetradecenoyl-CoA [cytosol] + 2 H2O [cytosol] + NADP+ [cytosol]. (No1), encoded by SCD.
- pmet_HMR_2281 [cytosol] + 0.00079365 prot_Q86SK9 [extracellular] → (9E)-tetradecenoyl-CoA [cytosol] + 2 H2O [cytosol] + NADP+ [cytosol]. (No2), encoded by SCD5.
- H+ + myristoyl-CoA + NADPH + O2 → pmet_HMR_2282 in the cytosol. (arm), encoded by SCD or SCD5.
- 0.00079365 prot_O00767 [extracellular] + pmet_HMR_2282 [cytosol] → (7Z)-tetradecenoyl-CoA [cytosol] + 2 H2O [cytosol] + NADP+ [cytosol]. (No1), encoded by SCD.
- 0.00079365 prot_Q86SK9 [extracellular] + pmet_HMR_2282 [cytosol] → (7Z)-tetradecenoyl-CoA [cytosol] + 2 H2O [cytosol] + NADP+ [cytosol]. (No2), encoded by SCD5.
- H+ + myristoyl-CoA + NADPH + O2 → pmet_HMR_2284 in the cytosol. (arm), encoded by SCD or SCD5.
- 0.00079365 prot_O00767 [extracellular] + pmet_HMR_2284 [cytosol] → 5-tetradecenoyl-CoA [cytosol] + 2 H2O [cytosol] + NADP+ [cytosol]. (No1), encoded by SCD.
- 0.00079365 prot_Q86SK9 [extracellular] + pmet_HMR_2284 [cytosol] → 5-tetradecenoyl-CoA [cytosol] + 2 H2O [cytosol] + NADP+ [cytosol]. (No2), encoded by SCD5.
- H+ + NADPH + O2 + palmitoyl-CoA → pmet_HMR_2286 in the cytosol. (arm), encoded by SCD or SCD5.
- 0.00079365 prot_O00767 [extracellular] + pmet_HMR_2286 [cytosol] → 2 H2O [cytosol] + NADP+ [cytosol] + palmitoleoyl-CoA [cytosol]. (No1), encoded by SCD.
- 0.00079365 prot_Q86SK9 [extracellular] + pmet_HMR_2286 [cytosol] → 2 H2O [cytosol] + NADP+ [cytosol] + palmitoleoyl-CoA [cytosol]. (No2), encoded by SCD5.
- H+ + NADPH + O2 + palmitoyl-CoA → pmet_HMR_2287 in the cytosol. (arm), encoded by SCD or SCD5.
- 0.00079365 prot_O00767 [extracellular] + pmet_HMR_2287 [cytosol] → 7-hexadecenoyl-CoA [cytosol] + 2 H2O [cytosol] + NADP+ [cytosol]. (No1), encoded by SCD.
- 0.00079365 prot_Q86SK9 [extracellular] + pmet_HMR_2287 [cytosol] → 7-hexadecenoyl-CoA [cytosol] + 2 H2O [cytosol] + NADP+ [cytosol]. (No2), encoded by SCD5.
- H+ + NADPH + O2 + stearoyl-CoA → pmet_HMR_2292 in the cytosol. (arm), encoded by SCD or SCD5.
- 0.00079365 prot_O00767 [extracellular] + pmet_HMR_2292 [cytosol] → (13Z)-octadecenoyl-CoA [cytosol] + 2 H2O [cytosol] + NADP+ [cytosol]. (No1), encoded by SCD.
- 0.00079365 prot_Q86SK9 [extracellular] + pmet_HMR_2292 [cytosol] → (13Z)-octadecenoyl-CoA [cytosol] + 2 H2O [cytosol] + NADP+ [cytosol]. (No2), encoded by SCD5.
- H+ + NADPH + O2 + stearoyl-CoA → pmet_HMR_2293 in the cytosol. (arm), encoded by SCD or SCD5.
- 0.00079365 prot_O00767 [extracellular] + pmet_HMR_2293 [cytosol] → cis-vaccenoyl-CoA [cytosol] + 2 H2O [cytosol] + NADP+ [cytosol]. (No1), encoded by SCD.
- 0.00079365 prot_Q86SK9 [extracellular] + pmet_HMR_2293 [cytosol] → cis-vaccenoyl-CoA [cytosol] + 2 H2O [cytosol] + NADP+ [cytosol]. (No2), encoded by SCD5.
- H+ + NADPH + O2 + stearoyl-CoA → pmet_HMR_2294 in the cytosol. (arm), encoded by SCD or SCD5 or FADS6.
- 0.00079365 prot_O00767 [extracellular] + pmet_HMR_2294 [cytosol] → 2 H2O [cytosol] + NADP+ [cytosol] + oleoyl-CoA [cytosol]. (No1), encoded by SCD.
- H+ + NADPH + O2 + oleoyl-CoA → pmet_HMR_2359 in the cytosol. (arm), encoded by FADS2 or FADS1 or FADS3.
- pmet_HMR_2359 [cytosol] + 0.0073409 prot_O95864 [extracellular] → (6Z,9Z)-octadecadienoyl-CoA [cytosol] + 2 H2O [cytosol] + NADP+ [cytosol]. (No1), encoded by FADS2.
- pmet_HMR_2359 [cytosol] + 0.00079365 prot_O60427 [extracellular] → (6Z,9Z)-octadecadienoyl-CoA [cytosol] + 2 H2O [cytosol] + NADP+ [cytosol]. (No2), encoded by FADS1.
- pmet_HMR_2359 [cytosol] + 0.00079365 prot_Q9Y5Q0 [extracellular] → (6Z,9Z)-octadecadienoyl-CoA [cytosol] + 2 H2O [cytosol] + NADP+ [cytosol]. (No3), encoded by FADS3.
- 0.00079365 prot_Q86SK9 [extracellular] + pmet_HMR_2294 [cytosol] → 2 H2O [cytosol] + NADP+ [cytosol] + oleoyl-CoA [cytosol]. (No2), encoded by SCD5.
- H+ + NADPH + O2 + stearoyl-CoA → pmet_HMR_2295 in the cytosol. (arm), encoded by SCD or SCD5.
- 0.00079365 prot_O00767 [extracellular] + pmet_HMR_2295 [cytosol] → (9E)-octadecenoyl-CoA [cytosol] + 2 H2O [cytosol] + NADP+ [cytosol]. (No1), encoded by SCD.
- 0.00079365 prot_Q86SK9 [extracellular] + pmet_HMR_2295 [cytosol] → (9E)-octadecenoyl-CoA [cytosol] + 2 H2O [cytosol] + NADP+ [cytosol]. (No2), encoded by SCD5.
- H+ + NADPH + O2 + stearoyl-CoA → pmet_HMR_2296 in the cytosol. (arm), encoded by SCD or SCD5.
- 0.00079365 prot_O00767 [extracellular] + pmet_HMR_2296 [cytosol] → (7Z)-octadecenoyl-CoA [cytosol] + 2 H2O [cytosol] + NADP+ [cytosol]. (No1), encoded by SCD.
- 0.00079365 prot_Q86SK9 [extracellular] + pmet_HMR_2296 [cytosol] → (7Z)-octadecenoyl-CoA [cytosol] + 2 H2O [cytosol] + NADP+ [cytosol]. (No2), encoded by SCD5.
- (8Z,11Z)-eicosadienoyl-CoA + H+ + NADPH + O2 → pmet_HMR_2365 in the cytosol. (arm), encoded by FADS2 or FADS1 or FADS3.
- 0.0073409 prot_O95864 [extracellular] + pmet_HMR_2365 [cytosol] → (5Z,8Z,11Z)-eicosatrienoyl-CoA [cytosol] + 2 H2O [cytosol] + NADP+ [cytosol]. (No1), encoded by FADS2.
- 0.00079365 prot_O60427 [extracellular] + pmet_HMR_2365 [cytosol] → (5Z,8Z,11Z)-eicosatrienoyl-CoA [cytosol] + 2 H2O [cytosol] + NADP+ [cytosol]. (No2), encoded by FADS1.
- 0.00079365 prot_Q9Y5Q0 [extracellular] + pmet_HMR_2365 [cytosol] → (5Z,8Z,11Z)-eicosatrienoyl-CoA [cytosol] + 2 H2O [cytosol] + NADP+ [cytosol]. (No3), encoded by FADS3.